Butirosin and neomycin biosynthesis in Lactobacillus crispatus (strain ST1)
Subsystem of Path2Models BMID000000140702, a genome-scale metabolic model of Lactobacillus crispatus (strain ST1). It holds 2 reactions and 2 genes.
The model assigns no subsystems; reactions are grouped by the KEGG pathway of their KEGG reaction, so a group may be only a fragment of its pathway. Arrows are two-way because the pipeline did not curate directions.

1. ATP:D-glucose 6-phosphotransferase (MNXR2720_i), EC 2.7.1.1, 2.7.1.2
   H(+) + beta-D-glucose 6-phosphate(2-) + ADP <=> ATP + D-glucopyranose  (intracellular)
   Genes: LCRIS_00900

2. FMNH2:NADP+ oxidoreductase (MNXR55424_i), EC 1.5.1.-, 1.5.1.29, 1.5.1.38, 1.5.1.39
   2 H(+) + flavin mononucleotide + NADPH <=> FMNH2 + NADP(+)  (intracellular)
   Genes: MetaCyc_GIX1_530_MONOMER

Genes: LCRIS_00900, MetaCyc_GIX1_530_MONOMER